Gut microbiome atlas model msp_0175: Pentose phosphate pathway
Organism: Lachnospiraceae bacterium TF01-11 / [Clostridium] sp. CAG:122 (metagenomic species pangenome msp_0175)
14 reactions.
The model file names no subsystems; reactions are grouped by the subsystem or pathway that their identifiers have in BiGG, VMH, KEGG or MetaCyc, so a group may be only a fragment of its pathway.

reaction | equation | compartment | EC | gene rule | PMID
ATP:D-ribose 5-phosphotransferase | ATP + D-Ribose → ADP + ribose-5-phosphate | cytosol | 2.7.1.15 | - | -
ATP:D-ribose-5-phosphate pyrophosphotransferase | ATP + ribose-5-phosphate → AMP + PRPP | cytosol | 2.7.6.1 | - | -
D-Ribose-5-phosphate ketol-isomerase | ribose-5-phosphate ⇌ D-Ribulose5-phosphate | cytosol | 5.3.1.6 | - | -
D-Ribulose-5-phosphate 3-epimerase | D-Ribulose5-phosphate ⇌ D-Xylulose5-phosphate | cytosol | 5.1.3.1 | - | -
D-Xylulose 5-phosphate D-glyceraldehyde-3-phosphate-lyase | Phosphate + H+ + D-Xylulose5-phosphate → H2O + Glyceraldehyde3-phosphate + Acetylphosphate | cytosol | 4.1.2.9 | - | -
Sedoheptulose-7-phosphate:D-glyceraldehyde-3-phosphate | Glyceraldehyde3-phosphate + Sedoheptulose7-phosphate → ribose-5-phosphate + D-Xylulose5-phosphate | cytosol | 2.2.1.1 | - | -
D-Ribose 1,5-phosphomutase | Ribose 1-phosphate ⇌ ribose-5-phosphate | cytosol | 5.4.2.2, 5.4.2.7 | - | -
Sedoheptulose-7-phosphate:D-glyceraldehyde-3-phosphate | Glyceraldehyde3-phosphate + Sedoheptulose7-phosphate ⇌ D-fructose-6-phosphate + D-Erythrose4-phosphate | cytosol | 2.2.1.2 | - | -
2-dehydro-3-deoxy-D-gluconate-6-phosphate | 2-Keto-3-deoxy-6-phosphogluconate ⇌ Pyruvate + Glyceraldehyde3-phosphate | cytosol | 4.1.2.14 | - | -
ATP:2-dehydro-3-deoxy-D-gluconate 6-phosphotransferase | ATP + 2-keto-3-deoxygluconate → ADP + 2-Keto-3-deoxy-6-phosphogluconate | cytosol | 2.7.1.45 | - | -
6-Phospho-D-glucono-1,5-lactone lactonohydrolase | H2O + 6-phospho-D-glucono-1-5-lactone → H+ + 6-Phospho-D-gluconate | cytosol | 3.1.1.31 | - | -
2-Deoxy-D-ribose 1-phosphate 1,5-phosphomutase | deoxyribose-1-phosphate ⇌ deoxyribose-5-phosphate | cytosol | 5.4.2.7 | - | -
Deoxyribokinase | ADP + deoxyribose-5-phosphate ⇌ ATP + Thyminose | cytosol | 2.7.1.15 | - | -
glycerate kinase | ATP + Glycerate → ADP + 2-Phospho-D-glycerate | cytosol | 2.7.1.31 | - | -